# Degradation of aromatic compounds - Streptomyces griseochromogenes
KEGG pathway sgs01220
Organism: Streptomyces griseochromogenes (Prokaryotes > Bacteria > Actinomycetota > Streptomyces)
Projected from a reference pathway through KEGG orthologs, so not all of it need apply to this organism.
Class: Pathway map

Microorganisms are known to be capable of degrading diverse chemical substances including man-made chemicals in the environment that are mostly aromatic compounds. This diagram illustrates combination patterns of reaction modules for biodegradation of aromatic compounds, consisting of three main types of ring dihydroxylation modules, followed by meta- or ortho-cleavage modules, together with an optional preprocessing module for converting methyl group to carboxyl group on the aromatic ring.

## Reactions
* 2-Hydroxymuconate semialdehyde => 2-Hydroxymuconate. 2-Hydroxymuconate semialdehyde + NAD+ + H2O <=> 2-Hydroxymuconate + NADH + H+ (R02762, EC 1.2.1.85). Catalysed by aminomuconate-semialdehyde/2-hydroxymuconate-6-semialdehyde dehydrogenase: AVL59_13460.
* 2-Hydroxymuconate <=> gamma-Oxalocrotonate (R03966, EC 5.3.2.6). Catalysed by 4-oxalocrotonate tautomerase: AVL59_12845, AVL59_18260.
* 2-Hydroxy-2,4-pentadienoate => 4-Hydroxy-2-oxopentanoate. 2-Hydroxy-2,4-pentadienoate + H2O <=> 4-Hydroxy-2-oxopentanoate (R02601, EC 4.2.1.80). Catalysed by 2-keto-4-pentenoate hydratase: AVL59_29435.
* 4-Hydroxy-2-oxopentanoate => Pyruvate + Acetaldehyde. Acetaldehyde + Pyruvate <=> 4-Hydroxy-2-oxopentanoate (R00750, EC 4.1.3.39). Catalysed by 4-hydroxy 2-oxovalerate aldolase: AVL59_31620.
* 2-Hydroxy-5-methyl-cis,cis-muconic semialdehyde => 2-Hydroxy-5-methyl-cis,cis-muconate. 2-Hydroxy-5-methyl-cis,cis-muconic semialdehyde + NAD+ + H2O <=> 2-Hydroxy-5-methyl-cis,cis-muconate + NADH + H+ (R05353, EC 1.2.1.85). Catalysed by aminomuconate-semialdehyde/2-hydroxymuconate-6-semialdehyde dehydrogenase: AVL59_13460.
* 2-Hydroxy-5-methyl-cis,cis-muconate <=> 2-Oxo-5-methyl-cis-muconate (R05389, EC 5.3.2.6). Catalysed by 4-oxalocrotonate tautomerase: AVL59_12845, AVL59_18260.
* trans-Cinnamate => cis-3-(3-Carboxyethenyl)-3,5-cyclohexadiene-1,2-diol. trans-Cinnamate + Oxygen + NADH + H+ <=> cis-3-(3-Carboxyethenyl)-3,5-cyclohexadiene-1,2-diol + NAD+ (R06783, EC 1.14.12.19). Catalysed by 3-phenylpropionate/trans-cinnamate dioxygenase ferredoxin reductase component: AVL59_19010, AVL59_37540, AVL59_39415; 3-phenylpropionate/trans-cinnamate dioxygenase ferredoxin component: AVL59_25805, AVL59_36430.
* trans-3-Hydroxycinnamate => trans-2,3-Dihydroxycinnamate. trans-3-Hydroxycinnamate + Oxygen + NADH + H+ <=> trans-2,3-Dihydroxycinnamate + H2O + NAD+ (R06787, EC 1.14.13.127). Catalysed by 3-(3-hydroxy-phenyl)propionate hydroxylase: AVL59_09905, AVL59_10590.
* p-Tolualdehyde => Toluate. p-Tolualdehyde + NADP+ + H2O <=> Toluate + NADPH + H+ (R05289, EC 1.2.1.28). Catalysed by benzaldehyde dehydrogenase (NAD): AVL59_16515, AVL59_25910, AVL59_30815.
* 2-Methylbenzaldehyde => o-Toluate. 2-Methylbenzaldehyde + NADP+ + H2O <=> o-Toluate + NADPH + H+ (R05663, EC 1.2.1.28). Catalysed by benzaldehyde dehydrogenase (NAD): AVL59_16515, AVL59_25910, AVL59_30815.
* 3-Methylbenzaldehyde => m-Methylbenzoate. 3-Methylbenzaldehyde + NADP+ + H2O <=> m-Methylbenzoate + NADPH + H+ (R05664, EC 1.2.1.28). Catalysed by benzaldehyde dehydrogenase (NAD): AVL59_16515, AVL59_25910, AVL59_30815.
* 2-Hydroxy-5-carboxymethylmuconate semialdehyde => 5-Carboxymethyl-2-hydroxymuconate. 2-Hydroxy-5-carboxymethylmuconate semialdehyde + NAD+ + H2O <=> 5-Carboxymethyl-2-hydroxymuconate + NADH + H+ (R04418, EC 1.2.1.60). Catalysed by 5-carboxymethyl-2-hydroxymuconic-semialdehyde dehydrogenase: AVL59_24815.
* 5-Carboxymethyl-2-hydroxymuconate <=> 5-Carboxy-2-oxohept-3-enedioate (R04379, EC 5.3.3.10). Catalysed by 5-carboxymethyl-2-hydroxymuconate isomerase: AVL59_38150.
* 2-Oxo-2,3-dihydrofuran-5-acetate => 3-Oxoadipate. 2-Oxo-2,3-dihydrofuran-5-acetate + H2O <=> 3-Oxoadipate (R02991, EC 3.1.1.24). Catalysed by 3-oxoadipate enol-lactonase: AVL59_00815, AVL59_26155, AVL59_27675, AVL59_28875; 3-oxoadipate enol-lactonase / 4-carboxymuconolactone decarboxylase: AVL59_13525, AVL59_14810.
* Benzaldehyde => Benzoate. Benzaldehyde + NAD+ + H2O <=> Benzoate + NADH + H+ (R01419, EC 1.2.1.28). Catalysed by benzaldehyde dehydrogenase (NAD): AVL59_16515, AVL59_25910, AVL59_30815.
* 3,4-Dihydroxybenzoate => 3-Carboxy-cis,cis-muconate. 3,4-Dihydroxybenzoate + Oxygen <=> 3-Carboxy-cis,cis-muconate (R01631, EC 1.13.11.3). Catalysed by protocatechuate 3,4-dioxygenase, alpha subunit: AVL59_14820; protocatechuate 3,4-dioxygenase, beta subunit: AVL59_14825.
* 3-Carboxy-cis,cis-muconate => 2-Carboxy-2,5-dihydro-5-oxofuran-2-acetate. 2-Carboxy-2,5-dihydro-5-oxofuran-2-acetate <=> 3-Carboxy-cis,cis-muconate (R03307, EC 5.5.1.2). Catalysed by 3-carboxy-cis,cis-muconate cycloisomerase: AVL59_14815.
* 2-Carboxy-2,5-dihydro-5-oxofuran-2-acetate => 2-Oxo-2,3-dihydrofuran-5-acetate. 2-Carboxy-2,5-dihydro-5-oxofuran-2-acetate <=> 2-Oxo-2,3-dihydrofuran-5-acetate + CO2 (R03470, EC 4.1.1.44). Catalysed by 4-carboxymuconolactone decarboxylase: AVL59_34505; 3-oxoadipate enol-lactonase / 4-carboxymuconolactone decarboxylase: AVL59_13525, AVL59_14810.
* 4-Hydroxybenzoate => 3,4-Dihydroxybenzoate. 4-Hydroxybenzoate + Oxygen + NADPH + H+ <=> 3,4-Dihydroxybenzoate + NADP+ + H2O (R01298, EC 1.14.13.2). Catalysed by p-hydroxybenzoate 3-monooxygenase: AVL59_43225.
* 3-Hydroxybenzaldehyde => 3-Hydroxybenzoate. 3-Hydroxybenzaldehyde + NAD+ + H2O <=> 3-Hydroxybenzoate + NADH + H+ (R07667, EC 1.2.1.28). Catalysed by benzaldehyde dehydrogenase (NAD): AVL59_16515, AVL59_25910, AVL59_30815.
* Phenol => 4-Hydroxybenzoate. 4-Hydroxybenzoate <=> Phenol + CO2 (R01238, EC 4.1.1.61). Catalysed by vanillate/4-hydroxybenzoate decarboxylase subunit C: AVL59_30800; flavin prenyltransferase: AVL59_03480, AVL59_30795; vanillate/4-hydroxybenzoate decarboxylase subunit D: AVL59_30805.
* epsilon-Caprolactone => 6-Hydroxyhexanoic acid. epsilon-Caprolactone + H2O <=> 6-Hydroxyhexanoic acid (R03751, EC 3.1.1.83). Catalysed by epsilon-lactone hydrolase: AVL59_18550, AVL59_21665.
* Adipate semialdehyde => Adipate. Adipate semialdehyde + NADP+ + H2O <=> Adipate + NADPH + H+ (R05099, EC 1.2.1.4). Catalysed by NADP-dependent aldehyde dehydrogenase: AVL59_36200.
* 2,4-Dichlorophenol => 3,5-Dichlorocatechol. 2,4-Dichlorophenol + Oxygen + NADPH + H+ <=> 3,5-Dichlorocatechol + NADP+ + H2O (R03997, EC 1.14.13.20). Catalysed by 2,4-dichlorophenol 6-monooxygenase: AVL59_28985.
* 2-Chloromaleylacetate => 2-Maleylacetate. 2-Chloromaleylacetate + NADH <=> 2-Maleylacetate + NAD+ + Cl- (R05355, EC 1.3.1.32). Catalysed by maleylacetate reductase: AVL59_28980.
* 4-Chlorophenol => 4-Chlorocatechol. 4-Chlorophenol + Oxygen + NADPH + H+ <=> 4-Chlorocatechol + NADP+ + H2O (R05441, EC 1.14.13.20). Catalysed by 2,4-dichlorophenol 6-monooxygenase: AVL59_28985.
* (4R,7R)-4-Isopropenyl-7-methyl-2-oxo-oxepanone => (3R)-6-Hydroxy-3-isopropenyl-heptanoate. (4R,7R)-4-Isopropenyl-7-methyl-2-oxo-oxepanone + H2O <=> (3R)-6-Hydroxy-3-isopropenyl-heptanoate (R06390, EC 3.1.1.83). Catalysed by epsilon-lactone hydrolase: AVL59_18550, AVL59_21665.
* 3-(3-Hydroxyphenyl)propanoic acid => 3-(2,3-Dihydroxyphenyl)propanoate. 3-(3-Hydroxyphenyl)propanoic acid + Oxygen + NADH + H+ <=> 3-(2,3-Dihydroxyphenyl)propanoate + H2O + NAD+ (R06786, EC 1.14.13.127). Catalysed by 3-(3-hydroxy-phenyl)propionate hydroxylase: AVL59_09905, AVL59_10590.
* Phenylpropanoate => cis-3-(Carboxy-ethyl)-3,5-cyclo-hexadiene-1,2-diol. Phenylpropanoate + Oxygen + NADH + H+ <=> cis-3-(Carboxy-ethyl)-3,5-cyclo-hexadiene-1,2-diol + NAD+ (R06782, EC 1.14.12.19). Catalysed by 3-phenylpropionate/trans-cinnamate dioxygenase ferredoxin reductase component: AVL59_19010, AVL59_37540, AVL59_39415; 3-phenylpropionate/trans-cinnamate dioxygenase ferredoxin component: AVL59_25805, AVL59_36430.
* 1-Hydroxymethylnaphthalene => 1-Naphthaldehyde. 1-Hydroxymethylnaphthalene + NAD+ <=> 1-Naphthaldehyde + NADH + H+ (R06917, EC 1.1.1.1). Catalysed by S-(hydroxymethyl)glutathione dehydrogenase / alcohol dehydrogenase: AVL59_35220, AVL59_38570; alcohol dehydrogenase, propanol-preferring: AVL59_10665, AVL59_28615.
* (2-Naphthyl)methanol => 2-Naphthaldehyde. (2-Naphthyl)methanol + NAD+ <=> 2-Naphthaldehyde + NADH + H+ (R06927, EC 1.1.1.1). Catalysed by S-(hydroxymethyl)glutathione dehydrogenase / alcohol dehydrogenase: AVL59_35220, AVL59_38570; alcohol dehydrogenase, propanol-preferring: AVL59_10665, AVL59_28615.
* 2-Bromomaleylacetate => 2-Maleylacetate. 2-Bromomaleylacetate + NADH + H+ <=> 2-Maleylacetate + NAD+ + Bromide (R07781, EC 1.3.1.32). Catalysed by maleylacetate reductase: AVL59_28980.
